One subsystem of v4.1.2 (Halion1/dFBA-Y.lipo), a genome-scale metabolic model of Yarrowia lipolytica: 11 reactions and 11 genes.

1. methionyl-tRNA synthetase, EC 6.1.1.10
   ATP + L-methionine + tRNA(Met), mitchondrial => AMP + diphosphate + Met-tRNA(Met)  (mitochondrion)
   Genes: YALI0D03619g
   Evidence: PMID 2645139
   KEGG R03659
   Note: Reaction included due to orthology and bidirectional BLAST with S. cerevisiae gene, added by getModelFromHomology

2. sulfate adenylyltransferase, EC 2.7.7.4
   ATP + H+ + sulphate => 5'-adenylyl sulfate + diphosphate  (cytoplasm)
   Genes: YALI0B08184g
   Evidence: PMID 197388
   KEGG R00529
   Note: Reaction included due to orthology and bidirectional BLAST with S. cerevisiae gene, added by getModelFromHomology

3. thioredoxin reductase (NADPH), EC 1.8.1.9
   H+ + NADPH + TRX1 disulphide => NADP(+) + TRX1  (cytoplasm)
   Genes: YALI0D27126g and YALI0E19448g
   KEGG R02016
   Note: Reaction included due to orthology and bidirectional BLAST with S. cerevisiae gene, added by getModelFromHomology, manual curated grRules

4. thioredoxin reductase (NADPH), EC 1.8.1.7, 1.8.1.9
   H+ + NADPH + TRX1 disulphide => NADP(+) + TRX1  (mitochondrion)
   Genes: (YALI0F01496g and YALI0D27126g) or (YALI0F01496g and YALI0E18029g)
   Evidence: PMID 15701801
   KEGG R02016
   Note: Reaction included due to orthology and bidirectional BLAST with S. cerevisiae gene, added by getModelFromHomology, manual curated grRules

5. 5-methyltetrahydropteroyltriglutamate-homocysteine S-methyltransferase, EC 2.1.1.14
   5-methyltetrahydropteroyltri-L-glutamic acid + L-homocysteine => L-methionine + tetrahydropteroyltri-L-glutamic acid  (cytoplasm)
   Genes: YALI0E12683g
   Evidence: PMID 3542720
   KEGG R04405
   Note: Reaction included due to orthology and bidirectional BLAST with S. cerevisiae gene, added by getModelFromHomology

6. methionyl-tRNA synthetase, EC 6.1.1.10
   ATP + L-methionine + tRNA(Met) => AMP + diphosphate + Met-tRNA(Met)  (cytoplasm)
   Genes: YALI0F29843g
   Evidence: PMID 6304034
   KEGG R03659
   Note: Reaction included due to orthology and bidirectional BLAST with S. cerevisiae gene, added by getModelFromHomology

7. cystathionine b-lyase, EC 4.4.1.8
   H2O + L-cystathionine => ammonium + L-homocysteine + pyruvate  (cytoplasm)
   Genes: YALI0D00605g
   Evidence: PMID 10922376
   Note: Reaction included due to orthology and bidirectional BLAST with S. cerevisiae gene, added by getModelFromHomology

8. methionine synthase, EC 2.1.1.14
   5-methyltetrahydrofolate + L-homocysteine => H+ + L-methionine + THF  (cytoplasm)
   Genes: YALI0E12683g
   Evidence: PMID 16083849
   KEGG R00946
   Note: Reaction included due to orthology and bidirectional BLAST with S. cerevisiae gene, added by getModelFromHomology

9. cystathionine g-lyase, EC 4.4.1.1
   H2O + L-cystathionine => 2-oxobutanoate + ammonium + L-cysteine  (cytoplasm)
   Genes: YALI0D00605g or YALI0F05874g
   Evidence: PMID 1577698

10. cystathionine gamma-synthase, EC 2.5.1.48
   L-cysteine + O-acetyl-L-homoserine => acetate + H+ + L-cystathionine  (cytoplasm)
   Genes: YALI0D17402g
   Evidence: PMID 10821189
   KEGG R03217
   Note: Reaction included due to orthology and bidirectional BLAST with S. cerevisiae gene, added by getModelFromHomology

11. O-succinylhomoserine lyase (L-cysteine), EC 4.4.1.1
   L-cysteine + O-succinyl-L-homoserine <=> H+ + L-cystathionine + succinate  (cytoplasm)
   Genes: YALI0D00605g or YALI0F05874g
   Evidence: PMID 8511969
   KEGG R03260

Subsystem: Selenocompound metabolism